A KEGG organism pathway
Organism: Bacillus cereus NC7401 (Prokaryotes > Bacteria > Bacilli > Bacillus)
Genes are placed on KEGG's reference pathway by orthology. The organism may not use every step.

[Reaction sequence 1 (genes listed for only part of it)]
(1) D-Galactose => alpha-D-Galactose. Reaction R10619. No gene is listed for this step.
(2) alpha-D-Galactose => alpha-D-Galactose 1-phosphate. Reaction R01092. No gene is listed for this step.
(3) alpha-D-Galactose 1-phosphate + UDP-glucose <=> UDP-alpha-D-galactose + D-Glucose 1-phosphate. UDP-glucose + alpha-D-Galactose 1-phosphate <=> D-Glucose 1-phosphate + UDP-alpha-D-galactose (R00955, EC 2.7.7.12). Catalysed by UDPglucose--hexose-1-phosphate uridylyltransferase: BCN_1927.
(4) UDP-alpha-D-galactose <=> UDP-glucose. UDP-glucose <=> UDP-alpha-D-galactose (R00291, EC 5.1.3.2). Catalysed by UDP-glucose 4-epimerase: BCN_0484, BCN_0273, BCN_5186, BCN_5189, BCN_5379.

[Further reactions]
* D-Tagatose 6-phosphate <=> D-Tagatose 1,6-bisphosphate. D-Tagatose 6-phosphate + ATP <=> D-Tagatose 1,6-bisphosphate + ADP (R03236, EC 2.7.1.11, 2.7.1.144). Catalysed by 6-phosphofructokinase 1: BCN_4501; tagatose 6-phosphate kinase: BCN_1923.
* D-Tagatose 1,6-bisphosphate <=> Glycerone phosphate + D-Glyceraldehyde 3-phosphate (R01069, EC 4.1.2.40). Catalysed by tagatose 1,6-diphosphate aldolase: BCN_1924.
* D-Tagatose 6-phosphate <=> D-Tagatose 1,6-bisphosphate. CTP + D-Tagatose 6-phosphate <=> CDP + D-Tagatose 1,6-bisphosphate (R03237, EC 2.7.1.11). Catalysed by 6-phosphofructokinase 1: BCN_4501.
* D-Tagatose 6-phosphate <=> D-Tagatose 1,6-bisphosphate. UTP + D-Tagatose 6-phosphate <=> UDP + D-Tagatose 1,6-bisphosphate (R03238, EC 2.7.1.11). Catalysed by 6-phosphofructokinase 1: BCN_4501.
* D-Tagatose 6-phosphate <=> D-Tagatose 1,6-bisphosphate. ITP + D-Tagatose 6-phosphate <=> IDP + D-Tagatose 1,6-bisphosphate (R03239, EC 2.7.1.11). Catalysed by 6-phosphofructokinase 1: BCN_4501.
* alpha-D-Glucose <=> alpha-D-Glucose 6-phosphate. ATP + alpha-D-Glucose <=> ADP + alpha-D-Glucose 6-phosphate (R01786, EC 2.7.1.2). Catalysed by glucokinase: BCN_1920, BCN_4176.
* Sucrose => D-Glucose + D-Fructose. Sucrose + H2O <=> D-Fructose + D-Glucose (R00801, EC 3.2.1.10, 3.2.1.20, 3.2.1.26). Catalysed by oligo-1,6-glucosidase: BCN_3920; alpha-glucosidase: BCN_0391; beta-fructofuranosidase: BCN_0738.
* Raffinose => Melibiose. Raffinose + H2O <=> Melibiose + D-Fructose (R02410, EC 3.2.1.26). Catalysed by beta-fructofuranosidase: BCN_0738.
* Stachyose => D-Gal alpha 1->6D-Gal alpha 1->6D-Glucose. Stachyose + H2O <=> D-Gal alpha 1->6D-Gal alpha 1->6D-Glucose + D-Fructose (R03635, EC 3.2.1.26). Catalysed by beta-fructofuranosidase: BCN_0738.
* D-Glucose 1-phosphate <=> UDP-glucose. UTP + D-Glucose 1-phosphate <=> Diphosphate + UDP-glucose (R00289, EC 2.7.7.9). Catalysed by UTP--glucose-1-phosphate uridylyltransferase: BCN_4816, BCN_5201.
* D-Glucose 1-phosphate <=> alpha-D-Glucose 6-phosphate (R00959, EC 5.4.2.2). Catalysed by phosphoglucomutase: BCN_4817.
* D-Galactosamine 6-phosphate => D-Tagatose 6-phosphate. D-Galactosamine 6-phosphate + H2O <=> D-Tagatose 6-phosphate + Ammonia (R08365, EC 3.5.99.-). Catalysed by D-galactosamine 6-phosphate deaminase/isomerase: BCN_1921.

Name of this pathway: Galactose metabolism - Bacillus cereus NC7401
KEGG pathway bnc00052
Class: Metabolism > Carbohydrate metabolism
